Cardiolipin Biosynthesis CL(18:1(9Z)/18:2(9Z,12Z)/18:4(6Z,9Z,12Z,15Z)/22:5(7Z,10Z,13Z,16Z,19Z)) (SMP0292299)

Organism: Mus musculus
Category: Metabolite Pathway / Metabolic

Summary
Cardiolipin (CL) is an important component of the inner mitochondrial membrane where it constitutes about 20% of the total lipid composition. It is essential for the optimal function of numerous enzymes that are involved in mitochondrial energy metabolism (Wikipedia). Cardiolipin biosynthesis occurs mainly in the mitochondria, but there also exists an alternative synthesis route for CDP-diacylglycerol that takes place in the endoplasmic reticulum. This second route may supplement this pathway. All membrane-localized enzymes are coloured dark green in the image. First, dihydroxyacetone phosphate (or glycerone phosphate) from glycolysis is used by the cytosolic enzyme glycerol-3-phosphate dehydrogenase [NAD(+)] to synthesize sn-glycerol 3-phosphate. Second, the mitochondrial outer membrane enzyme glycerol-3-phosphate acyltransferase esterifies an acyl-group to the sn-1 position of sn-glycerol 3-phosphate to form 1-acyl-sn-glycerol 3-phosphate (lysophosphatidic acid or LPA). Third, the enzyme 1-acyl-sn-glycerol-3-phosphate acyltransferase converts LPA into phosphatidic acid (PA or 1,2-diacyl-sn-glycerol 3-phosphate) by esterifying an acyl-group to the sn-2 position of the glycerol backbone. PA is then transferred to the inner mitochondrial membrane to continue cardiolipin synthesis. Fourth, magnesium-dependent phosphatidate cytidylyltransferase catalyzes the conversion of PA into CDP-diacylglycerol. Fifth, CDP-diacylglycerol--glycerol-3-phosphate 3-phosphatidyltransferase synthesizes phosphatidylglycerophosphate (PGP). Sixth, phosphatidylglycerophosphatase and protein-tyrosine phosphatase dephosphorylates PGP to form phosphatidylglycerol (PG). Last, cardiolipin synthase catalyzes the synthesis of cardiolipin by transferring a phosphatidyl group from a second CDP-diacylglycerol to PG. It requires a divalent metal cation cofactor.

References
PMID 3027100, PMID 3755721, PMID 3015943, PMID 1721057, PMID 16682971, PMID 16141072